Path2Models BMID000000141557: Biosynthesis of unsaturated fatty acids
Organism: Coraliomargarita akajimensis (strain DSM 45221 / IAM 15411 / JCM 23193 / KCTC 12865)
10 reactions and 12 genes.
The model assigns no subsystems; reactions are grouped by the KEGG pathway of their KEGG reaction, so a group may be only a fragment of its pathway. Arrows are two-way because the pipeline did not curate directions.

reaction | equation | compartment | EC | gene rule | PMID
MNXR1839_i: R07765 | H(+) + NADH(2-) + (2E)-Octadecenoyl-[acp] <=> Octadecanoyl-[acyl-carrier protein] + NAD(+) | intracellular | 1.3.1.93 | Caka_1902 | -
MNXR59480_i: Acyl-[acyl-carrier-protein],hydrogen-donor:oxygen oxidoreductase | Oleoyl-[acyl-carrier protein] + 2 H2O + an oxidized electron acceptor <=> Octadecanoyl-[acyl-carrier protein] + AH2 + dioxygen | intracellular | 1.14.19.2 | Caka_1530 or Caka_2987 | -
MNXR14994_i: steroyl-CoA,hydrogen-donor:oxygen oxidoreductase | 2 H(+) + 2 ferrocytochrome b5 + stearoyl-CoA(4-) + dioxygen <=> 2 ferricytochrome b5 + 2 H2O + oleoyl-CoA(4-) | intracellular | 1.14.19.1 | Caka_1530 or Caka_2987 or MetaCyc_GI4D_1379_MONOMER or MetaCyc_GI4D_1561_MONOMER or MetaCyc_GI4D_3043_MONOMER | -
MNXR1991_i: Oleoyl-CoA hydrolase | H2O + oleoyl-CoA(4-) <=> H(+) + CoA + oleate | intracellular | 3.1.2.-, 3.1.2.2, 3.1.2.20 | Caka_0132 | -
MNXR148_i: R07764 | H2O + (2E)-Octadecenoyl-[acp] <=> 3-Hydroxyoctadecanoyl-[acp] | intracellular | 4.2.1.134 | Caka_1903 | -
MNXR192_i: R07763 | H(+) + 3-Oxostearoyl-[acp] + NADPH <=> 3-Hydroxyoctadecanoyl-[acp] + NADP(+) | intracellular | 1.1.1.100 | Caka_1319 or Caka_2377 | -
MNXR60504_i: R07759 | H(+) + 3-oxooctadecanoyl-CoA(4-) + NADPH <=> 3-hydroxyoctadecanoyl-CoA(4-) + NADP(+) | intracellular | 1.1.1.-, 1.1.1.211, 1.1.1.330 | Caka_1319 or Caka_2377 | -
MNXR36453_i: R07762 | CO(2) + 3-Oxostearoyl-[acp] + holo-[acyl-carrier protein] <=> carboxyacetyl-[acyl-carrier protein] + palmitoyl-[acyl-carrier protein] | intracellular | 2.3.1.179, 2.3.1.199, 2.3.1.41 | Caka_1317 or Caka_1850 | -
MNXR1990_i: Stearoyl-CoA hydrolase | H2O + stearoyl-CoA(4-) <=> H(+) + CoA + stearate | intracellular | 3.1.2.2, 3.1.2.20 | Caka_0132 | -
MNXR1988_i: Palmitoyl-CoA hydrolase | H2O + palmitoyl-CoA <=> H(+) + palmitate + CoA | intracellular | 3.1.2.2, 3.1.2.22 | Caka_0132 | -

Genes: Caka_1902, Caka_1903, Caka_1317, Caka_1850, Caka_1319, Caka_2377, Caka_0132, Caka_1530, Caka_2987, MetaCyc_GI4D_1379_MONOMER, MetaCyc_GI4D_1561_MONOMER, MetaCyc_GI4D_3043_MONOMER